Pathway: Biosynthesis of cofactors - Prodigiosinella confusarubida ATCC 39006 (part 1 of 2)
KEGG pathway sera01240
Organism: Prodigiosinella confusarubida ATCC 39006 (Prokaryotes > Bacteria > Enterobacteria > Prodigiosinella)
Projected from a reference pathway through KEGG orthologs, so not all of it need apply to this organism.
Class: Pathway map

Heme biosynthesis, plants and bacteria, glutamate => heme (module M00121, complete in this genome):
1. L-Glutamate => L-Glutamyl-tRNA(Glu). tRNA(Glu) + L-Glutamate + ATP <=> L-Glutamyl-tRNA(Glu) + Diphosphate + AMP (R05578, EC 6.1.1.17). Catalysed by glutamyl-tRNA synthetase: gltX (Ser39006_008800).
2. L-Glutamyl-tRNA(Glu) => (S)-4-Amino-5-oxopentanoate. L-Glutamyl-tRNA(Glu) + NADPH + H+ <=> (S)-4-Amino-5-oxopentanoate + tRNA(Glu) + NADP+ (R04109, EC 1.2.1.70). Catalysed by glutamyl-tRNA reductase: Ser39006_013325.
3. (S)-4-Amino-5-oxopentanoate => 5-Aminolevulinate. 5-Aminolevulinate <=> (S)-4-Amino-5-oxopentanoate (R02272, EC 5.4.3.8). Catalysed by glutamate-1-semialdehyde 2,1-aminomutase: hemL (Ser39006_008665).
4. 5-Aminolevulinate => Porphobilinogen. 2 5-Aminolevulinate <=> Porphobilinogen + 2 H2O (R00036, EC 4.2.1.24). Catalysed by porphobilinogen synthase: Ser39006_000990.
5. Porphobilinogen => Hydroxymethylbilane. 4 Porphobilinogen + H2O <=> Hydroxymethylbilane + 4 Ammonia (R00084, EC 2.5.1.61). Catalysed by hydroxymethylbilane synthase: Ser39006_004065.
6. Hydroxymethylbilane => Uroporphyrinogen III. Hydroxymethylbilane <=> Uroporphyrinogen III + H2O (R03165, EC 4.2.1.75). Catalysed by uroporphyrinogen-III synthase: Ser39006_004060.
7. Uroporphyrinogen III => Coproporphyrinogen III. Uroporphyrinogen III <=> Coproporphyrinogen III + 4 CO2 (R03197, EC 4.1.1.37). Catalysed by uroporphyrinogen decarboxylase: Ser39006_002285.
8. Coproporphyrinogen III => Protoporphyrinogen IX. Coproporphyrinogen III + Oxygen <=> Protoporphyrinogen IX + 2 CO2 + 2 H2O (R03220, EC 1.3.3.3). Catalysed by coproporphyrinogen III oxidase: Ser39006_021010. Alternatively: Coproporphyrinogen III + 2 S-Adenosyl-L-methionine <=> Protoporphyrinogen IX + 2 CO2 + 2 L-Methionine + 2 5'-Deoxyadenosine (R06895, EC 1.3.98.3). Catalysed by oxygen-independent coproporphyrinogen III oxidase: hemN (Ser39006_002190).
9. Protoporphyrinogen IX => Protoporphyrin. Protoporphyrinogen IX + 3 Quinone <=> Protoporphyrin + 3 Hydroquinone (R09489, EC 1.3.5.3). Catalysed by menaquinone-dependent protoporphyrinogen oxidase: Ser39006_000945.
10. Protoporphyrin => Heme. Protoporphyrin + Fe2+ <=> Heme + 2 H+ (R00310, EC 4.98.1.1). Catalysed by protoporphyrin/coproporphyrin ferrochelatase: Ser39006_018790.

Pimeloyl-ACP biosynthesis, BioC-BioH pathway, malonyl-ACP => pimeloyl-ACP (module M00572, complete in this genome):
1. Malonyl-[acyl-carrier protein] => Malonyl-[acp] methyl ester. S-Adenosyl-L-methionine + Malonyl-[acyl-carrier protein] <=> S-Adenosyl-L-homocysteine + Malonyl-[acp] methyl ester (R09543, EC 2.1.1.197). Catalysed by malonyl-CoA O-methyltransferase: bioC (Ser39006_011260).
2. Malonyl-[acp] methyl ester => 3-Ketoglutaryl-[acp] methyl ester. Malonyl-[acp] methyl ester + Malonyl-[acyl-carrier protein] <=> 3-Ketoglutaryl-[acp] methyl ester + CO2 + Acyl-carrier protein (R10115, EC 2.3.1.179, 2.3.1.41). Catalysed by 3-oxoacyl-[acyl-carrier-protein] synthase I: Ser39006_002660, Ser39006_010260; 3-oxoacyl-[acyl-carrier-protein] synthase II: Ser39006_002675, Ser39006_011795.
3. 3-Ketoglutaryl-[acp] methyl ester => 3-Hydroxyglutaryl-[acp] methyl ester. 3-Ketoglutaryl-[acp] methyl ester + NADPH + H+ <=> 3-Hydroxyglutaryl-[acp] methyl ester + NADP+ (R10116, EC 1.1.1.100). Catalysed by 3-oxoacyl-[acyl-carrier protein] reductase: Ser39006_001930, Ser39006_001935, Ser39006_002670, Ser39006_011785, Ser39006_017545.
4. 3-Hydroxyglutaryl-[acp] methyl ester => Enoylglutaryl-[acp] methyl ester. 3-Hydroxyglutaryl-[acp] methyl ester <=> Enoylglutaryl-[acp] methyl ester + H2O (R10117, EC 4.2.1.59). Catalysed by 3-hydroxyacyl-[acyl-carrier-protein] dehydratase: fabZ (Ser39006_019440).
5. Enoylglutaryl-[acp] methyl ester => Glutaryl-[acp] methyl ester. Enoylglutaryl-[acp] methyl ester + NADPH + H+ <=> Glutaryl-[acp] methyl ester + NADP+ (R10118, EC 1.3.1.10). Catalysed by enoyl-[acyl-carrier protein] reductase I: Ser39006_012375.
6. Glutaryl-[acp] methyl ester => 3-Ketopimeloyl-[acp] methyl ester. Glutaryl-[acp] methyl ester + Malonyl-[acyl-carrier protein] <=> 3-Ketopimeloyl-[acp] methyl ester + CO2 + Acyl-carrier protein (R10119, EC 2.3.1.179, 2.3.1.41). Catalysed by 3-oxoacyl-[acyl-carrier-protein] synthase I: Ser39006_002660, Ser39006_010260; 3-oxoacyl-[acyl-carrier-protein] synthase II: Ser39006_002675, Ser39006_011795.
7. 3-Ketopimeloyl-[acp] methyl ester => 3-Hydroxypimeloyl-[acp] methyl ester. 3-Ketopimeloyl-[acp] methyl ester + NADPH + H+ <=> 3-Hydroxypimeloyl-[acp] methyl ester + NADP+ (R10120, EC 1.1.1.100). Catalysed by 3-oxoacyl-[acyl-carrier protein] reductase: Ser39006_001930, Ser39006_001935, Ser39006_002670, Ser39006_011785, Ser39006_017545.
8. 3-Hydroxypimeloyl-[acp] methyl ester => Enoylpimeloyl-[acp] methyl ester. 3-Hydroxypimeloyl-[acp] methyl ester <=> Enoylpimeloyl-[acp] methyl ester + H2O (R10121, EC 4.2.1.59). Catalysed by 3-hydroxyacyl-[acyl-carrier-protein] dehydratase: fabZ.
9. Enoylpimeloyl-[acp] methyl ester => Pimeloyl-[acyl-carrier protein] methyl ester. Enoylpimeloyl-[acp] methyl ester + NADPH + H+ <=> Pimeloyl-[acyl-carrier protein] methyl ester + NADP+ (R10122, EC 1.3.1.10). Catalysed by enoyl-[acyl-carrier protein] reductase I: Ser39006_012375.
10. Pimeloyl-[acyl-carrier protein] methyl ester => Pimeloyl-[acyl-carrier protein]. Pimeloyl-[acyl-carrier protein] methyl ester + H2O <=> Pimeloyl-[acyl-carrier protein] + Methanol (R09725, EC 3.1.1.85). Catalysed by pimeloyl-[acyl-carrier protein] methyl ester esterase: bioH (Ser39006_000675).

Riboflavin biosynthesis, plants and bacteria, GTP => riboflavin/FMN/FAD (module M00125, complete in this genome):
1. GTP => 2,5-Diamino-6-(5-phospho-D-ribosylamino)pyrimidin-4(3H)-one. GTP + 4 H2O <=> Formate + 2,5-Diamino-6-(5-phospho-D-ribosylamino)pyrimidin-4(3H)-one + 2 Orthophosphate (R00425, EC 3.5.4.25). Catalysed by GTP cyclohydrolase II: ribA (Ser39006_012315).
2. 2,5-Diamino-6-(5-phospho-D-ribosylamino)pyrimidin-4(3H)-one => 5-Amino-6-(5'-phosphoribosylamino)uracil. 2,5-Diamino-6-(5-phospho-D-ribosylamino)pyrimidin-4(3H)-one + H2O <=> 5-Amino-6-(5'-phosphoribosylamino)uracil + Ammonia (R03459, EC 3.5.4.26). Catalysed by diaminohydroxyphosphoribosylaminopyrimidine deaminase / 5-amino-6-(5-phosphoribosylamino)uracil reductase: ribD (Ser39006_019070).
3. 5-Amino-6-(5'-phosphoribosylamino)uracil => 5-Amino-6-(5'-phospho-D-ribitylamino)uracil. 5-Amino-6-(5'-phospho-D-ribitylamino)uracil + NADP+ <=> 5-Amino-6-(5'-phosphoribosylamino)uracil + NADPH + H+ (R03458, EC 1.1.1.193). Catalysed by diaminohydroxyphosphoribosylaminopyrimidine deaminase / 5-amino-6-(5-phosphoribosylamino)uracil reductase: ribD.
4. 5-Amino-6-(5'-phospho-D-ribitylamino)uracil => 5-Amino-6-(1-D-ribitylamino)uracil. 5-Amino-6-(5'-phospho-D-ribitylamino)uracil + H2O <=> 5-Amino-6-(1-D-ribitylamino)uracil + Orthophosphate (R07280, EC 3.1.3.104). Catalysed by FMN hydrolase / 5-amino-6-(5-phospho-D-ribitylamino)uracil phosphatase: Ser39006_004100.
5. New starting compound: D-Ribulose 5-phosphate => L-3,4-Dihydroxybutan-2-one 4-phosphate. D-Ribulose 5-phosphate <=> L-3,4-Dihydroxybutan-2-one 4-phosphate + Formate (R07281, EC 4.1.99.12). Catalysed by 3,4-dihydroxy 2-butanone 4-phosphate synthase: ribB (Ser39006_020930).
6. 5-Amino-6-(1-D-ribitylamino)uracil + L-3,4-Dihydroxybutan-2-one 4-phosphate => 6,7-Dimethyl-8-(D-ribityl)lumazine. 5-Amino-6-(1-D-ribitylamino)uracil + L-3,4-Dihydroxybutan-2-one 4-phosphate <=> 6,7-Dimethyl-8-(D-ribityl)lumazine + 2 H2O + Orthophosphate (R04457, EC 2.5.1.78). Catalysed by 6,7-dimethyl-8-ribityllumazine synthase: Ser39006_019065.
7. 6,7-Dimethyl-8-(D-ribityl)lumazine => Riboflavin. 2 6,7-Dimethyl-8-(D-ribityl)lumazine <=> Riboflavin + 5-Amino-6-(1-D-ribitylamino)uracil (R00066, EC 2.5.1.9). Catalysed by riboflavin synthase: Ser39006_012225.
8. Riboflavin => FMN. ATP + Riboflavin <=> ADP + FMN (R00549, EC 2.7.1.26). Catalysed by riboflavin kinase / FMN adenylyltransferase: Ser39006_005875.
9. FMN => FAD. ATP + FMN <=> Diphosphate + FAD (R00161, EC 2.7.7.2). Catalysed by riboflavin kinase / FMN adenylyltransferase: Ser39006_005875.

Menaquinone biosynthesis, chorismate (+ polyprenyl-PP) => menaquinol (module M00116, complete in this genome):
1. Chorismate <=> Isochorismate (R01717, EC 5.4.4.2). Catalysed by menaquinone-specific isochorismate synthase: Ser39006_018685.
2. Isochorismate => 2-Succinyl-5-enolpyruvyl-6-hydroxy-3-cyclohexene-1-carboxylate. Isochorismate + 2-Oxoglutarate <=> 2-Succinyl-5-enolpyruvyl-6-hydroxy-3-cyclohexene-1-carboxylate + CO2 (R08165, EC 2.2.1.9). Catalysed by 2-succinyl-5-enolpyruvyl-6-hydroxy-3-cyclohexene-1-carboxylate synthase: Ser39006_018680.
3. 2-Succinyl-5-enolpyruvyl-6-hydroxy-3-cyclohexene-1-carboxylate => (1R,6R)-6-Hydroxy-2-succinylcyclohexa-2,4-diene-1-carboxylate. 2-Succinyl-5-enolpyruvyl-6-hydroxy-3-cyclohexene-1-carboxylate <=> (1R,6R)-6-Hydroxy-2-succinylcyclohexa-2,4-diene-1-carboxylate + Pyruvate (R08166, EC 4.2.99.20). Catalysed by 2-succinyl-6-hydroxy-2,4-cyclohexadiene-1-carboxylate synthase: Ser39006_018675.
4. (1R,6R)-6-Hydroxy-2-succinylcyclohexa-2,4-diene-1-carboxylate => 2-Succinylbenzoate. 2-Succinylbenzoate + H2O <=> (1R,6R)-6-Hydroxy-2-succinylcyclohexa-2,4-diene-1-carboxylate (R04031, EC 4.2.1.113). Catalysed by o-succinylbenzoate synthase: Ser39006_018665.
5. 2-Succinylbenzoate => 2-Succinylbenzoyl-CoA. ATP + 2-Succinylbenzoate + CoA <=> AMP + Diphosphate + 2-Succinylbenzoyl-CoA (R04030, EC 6.2.1.26). Catalysed by o-succinylbenzoate---CoA ligase: Ser39006_018660.
6. 2-Succinylbenzoyl-CoA => 1,4-Dihydroxy-2-naphthoyl-CoA. 2-Succinylbenzoyl-CoA <=> 1,4-Dihydroxy-2-naphthoyl-CoA + H2O (R07263, EC 4.1.3.36). Catalysed by naphthoate synthase: Ser39006_018670.
7. 1,4-Dihydroxy-2-naphthoyl-CoA => 1,4-Dihydroxy-2-naphthoate. 1,4-Dihydroxy-2-naphthoyl-CoA + H2O <=> 1,4-Dihydroxy-2-naphthoate + CoA (R07262, EC 3.1.2.28). Catalysed by 1,4-dihydroxy-2-naphthoyl-CoA hydrolase: Ser39006_012085.
8. 1,4-Dihydroxy-2-naphthoate + all-trans-Polyprenyl diphosphate => Demethylmenaquinol. all-trans-Polyprenyl diphosphate + 1,4-Dihydroxy-2-naphthoate <=> Demethylmenaquinol + Diphosphate + CO2 (R10757, EC 2.5.1.74). Catalysed by 1,4-dihydroxy-2-naphthoate polyprenyltransferase: Ser39006_003545.
9. Demethylmenaquinol => Menaquinol. Demethylmenaquinol + S-Adenosyl-L-methionine <=> Menaquinol + S-Adenosyl-L-homocysteine (R09736, EC 2.1.1.163). Catalysed by demethylmenaquinone methyltransferase / 2-methoxy-6-polyprenyl-1,4-benzoquinol methylase: Ser39006_001025.

Ubiquinone biosynthesis, prokaryotes, chorismate (+ polyprenyl-PP) => ubiquinol (module M00117, complete in this genome):
1. Chorismate <=> 4-Hydroxybenzoate. 4-Hydroxybenzoate + Pyruvate <=> Chorismate (R01302, EC 4.1.3.40). Catalysed by chorismate lyase: Ser39006_022360.
2. 4-Hydroxybenzoate + all-trans-Polyprenyl diphosphate => 4-Hydroxy-3-polyprenylbenzoate. all-trans-Polyprenyl diphosphate + 4-Hydroxybenzoate <=> 4-Hydroxy-3-polyprenylbenzoate + Diphosphate (R05000, EC 2.5.1.39). Catalysed by 4-hydroxybenzoate polyprenyltransferase: ubiA (Ser39006_022355).
3. 4-Hydroxy-3-polyprenylbenzoate => 2-Polyprenylphenol. 2-Polyprenylphenol + CO2 <=> 4-Hydroxy-3-polyprenylbenzoate (R04985, EC 4.1.1.98). Catalysed by 4-hydroxy-3-polyprenylbenzoate decarboxylase: Ser39006_000980; flavin prenyltransferase: Ser39006_010340, Ser39006_020470.
4. 2-Polyprenylphenol => 2-Polyprenyl-6-hydroxyphenol. 2-Polyprenylphenol + NADPH + H+ + Oxygen <=> 2-Polyprenyl-6-hydroxyphenol + NADP+ + H2O (R08768, EC 1.14.13.240). Catalysed by 2-polyprenylphenol 6-hydroxylase: Ser39006_022615.
5. 2-Polyprenyl-6-hydroxyphenol => 2-Polyprenyl-6-methoxyphenol. 2-Polyprenyl-6-hydroxyphenol + S-Adenosyl-L-methionine <=> 2-Polyprenyl-6-methoxyphenol + S-Adenosyl-L-homocysteine (R08769, EC 2.1.1.222). Catalysed by 2-polyprenyl-6-hydroxyphenyl methylase / 3-demethylubiquinone-9 3-methyltransferase: Ser39006_018715.
6. 2-Polyprenyl-6-methoxyphenol => 2-Methoxy-6-all-trans-polyprenyl-1,4-benzoquinol. 2-Polyprenyl-6-methoxyphenol + Oxygen <=> 2-Methoxy-6-all-trans-polyprenyl-1,4-benzoquinol + H2O (R12658, EC 1.14.13.-). Catalysed by 2-octaprenyl-6-methoxyphenol hydroxylase: Ser39006_022610.
7. 2-Methoxy-6-all-trans-polyprenyl-1,4-benzoquinol => 5-Methoxy-2-methyl-3-(all-trans-polyprenyl)benzene-1,4-diol. S-Adenosyl-L-methionine + 2-Methoxy-6-all-trans-polyprenyl-1,4-benzoquinol <=> S-Adenosyl-L-homocysteine + 5-Methoxy-2-methyl-3-(all-trans-polyprenyl)benzene-1,4-diol (R09737, EC 2.1.1.201). Catalysed by demethylmenaquinone methyltransferase / 2-methoxy-6-polyprenyl-1,4-benzoquinol methylase: Ser39006_001025.
8. 5-Methoxy-2-methyl-3-(all-trans-polyprenyl)benzene-1,4-diol => 3-Demethylubiquinol. 5-Methoxy-2-methyl-3-(all-trans-polyprenyl)benzene-1,4-diol + Reduced acceptor + Oxygen <=> 3-Demethylubiquinol + Acceptor + H2O (R12067, EC 1.14.99.60). Catalysed by 3-demethoxyubiquinol 3-hydroxylase: ubiF (Ser39006_018290).
9. 3-Demethylubiquinol => Ubiquinol. S-Adenosyl-L-methionine + 3-Demethylubiquinol <=> S-Adenosyl-L-homocysteine + Ubiquinol (R12657, EC 2.1.1.64). Catalysed by 2-polyprenyl-6-hydroxyphenyl methylase / 3-demethylubiquinone-9 3-methyltransferase: Ser39006_018715.

Thiamine biosynthesis, prokaryotes, AIR (+ DXP/tyrosine) => TMP/TPP (module M00127, complete in this genome):
1. Sulfur-carrier protein => Adenylyl-[sulfur-carrier protein]. Sulfur-carrier protein + ATP <=> Adenylyl-[sulfur-carrier protein] + Diphosphate (R07459, EC 2.7.7.73). Catalysed by sulfur carrier protein ThiS adenylyltransferase: Ser39006_002310.
2. Adenylyl-[sulfur-carrier protein] => Thiocarboxy-[sulfur-carrier protein]. [Enzyme]-S-sulfanylcysteine + Adenylyl-[sulfur-carrier protein] + Reduced acceptor <=> AMP + Thiocarboxy-[sulfur-carrier protein] + [Enzyme]-cysteine + Acceptor (R07461, EC 2.8.1.4). Catalysed by tRNA uracil 4-sulfurtransferase: Ser39006_019025.
3. New starting compound: L-Tyrosine => Iminoglycine. L-Tyrosine + S-Adenosyl-L-methionine + Reduced acceptor <=> Iminoglycine + 4-Cresol + 5'-Deoxyadenosine + L-Methionine + Acceptor (R10246, EC 4.1.99.19). Catalysed by 2-iminoacetate synthase: Ser39006_002325.
4. 1-Deoxy-D-xylulose 5-phosphate + Iminoglycine + Thiocarboxy-[sulfur-carrier protein] => 2-[(2R,5Z)-2-Carboxy-4-methylthiazol-5(2H)-ylidene]ethyl phosphate. 1-Deoxy-D-xylulose 5-phosphate + Iminoglycine + Thiocarboxy-[sulfur-carrier protein] <=> 2-[(2R,5Z)-2-Carboxy-4-methylthiazol-5(2H)-ylidene]ethyl phosphate + Sulfur-carrier protein + 2 H2O (R10247, EC 2.8.1.10). Catalysed by thiazole synthase: Ser39006_002320.
5. 2-[(2R,5Z)-2-Carboxy-4-methylthiazol-5(2H)-ylidene]ethyl phosphate => 2-(2-Carboxy-4-methylthiazol-5-yl)ethyl phosphate. Reaction R09977. No gene is listed for this step.
6. New starting compound: Aminoimidazole ribotide => 4-Amino-2-methyl-5-(phosphooxymethyl)pyrimidine. Aminoimidazole ribotide + S-Adenosyl-L-methionine <=> 4-Amino-2-methyl-5-(phosphooxymethyl)pyrimidine + 5'-Deoxyadenosine + L-Methionine + Formate + CO (R03472, EC 4.1.99.17). Catalysed by phosphomethylpyrimidine synthase: Ser39006_002300.
7. 4-Amino-2-methyl-5-(phosphooxymethyl)pyrimidine => 4-Amino-5-hydroxymethyl-2-methylpyrimidine diphosphate. ATP + 4-Amino-2-methyl-5-(phosphooxymethyl)pyrimidine <=> ADP + 4-Amino-5-hydroxymethyl-2-methylpyrimidine diphosphate (R04509, EC 2.7.4.7). Catalysed by hydroxymethylpyrimidine/phosphomethylpyrimidine kinase: thiD (Ser39006_009435).
8. 4-Amino-5-hydroxymethyl-2-methylpyrimidine diphosphate + 2-(2-Carboxy-4-methylthiazol-5-yl)ethyl phosphate => Thiamin monophosphate. 4-Amino-5-hydroxymethyl-2-methylpyrimidine diphosphate + 2-(2-Carboxy-4-methylthiazol-5-yl)ethyl phosphate <=> Thiamin monophosphate + Diphosphate + CO2 (R10712, EC 2.5.1.3). Catalysed by thiamine-phosphate pyrophosphorylase: Ser39006_002305.
9. Thiamin monophosphate => Thiamin diphosphate. ATP + Thiamin monophosphate <=> ADP + Thiamin diphosphate (R00617, EC 2.7.4.16). Catalysed by thiamine-monophosphate kinase: Ser39006_019055.

Siroheme biosynthesis, glutamyl-tRNA => siroheme (module M00846, complete in this genome):
1. L-Glutamyl-tRNA(Glu) => (S)-4-Amino-5-oxopentanoate. Reaction R04109 (Ser39006_013325), as in step 2 of module M00121.
2. (S)-4-Amino-5-oxopentanoate => 5-Aminolevulinate. Reaction R02272 (hemL), as in step 3 of module M00121.
3. 5-Aminolevulinate => Porphobilinogen. Reaction R00036 (Ser39006_000990), as in step 4 of module M00121.
4. Porphobilinogen => Hydroxymethylbilane. Reaction R00084 (Ser39006_004065), as in step 5 of module M00121.
5. Hydroxymethylbilane => Uroporphyrinogen III. Reaction R03165 (Ser39006_004060), as in step 6 of module M00121.
6. Uroporphyrinogen III => Precorrin 2. 2 S-Adenosyl-L-methionine + Uroporphyrinogen III <=> 2 S-Adenosyl-L-homocysteine + Precorrin 2 (R03194, EC 2.1.1.107). Catalysed by uroporphyrin-III C-methyltransferase / precorrin-2 dehydrogenase / sirohydrochlorin ferrochelatase: cobA (Ser39006_007320), cobA (Ser39006_022455); uroporphyrin-III C-methyltransferase: cobA (Ser39006_019330); uroporphyrin-III C-methyltransferase: Ser39006_004055.
7. Precorrin 2 => Sirohydrochlorin. Precorrin 2 + NAD+ <=> Sirohydrochlorin + NADH + H+ (R03947, EC 1.3.1.76). Catalysed by uroporphyrin-III C-methyltransferase / precorrin-2 dehydrogenase / sirohydrochlorin ferrochelatase: cobA.
8. Sirohydrochlorin => Siroheme. Siroheme + 2 H+ <=> Fe2+ + Sirohydrochlorin (R02864, EC 4.99.1.4). Catalysed by uroporphyrin-III C-methyltransferase / precorrin-2 dehydrogenase / sirohydrochlorin ferrochelatase: cobA.

Ubiquinone biosynthesis, O2-independent, prokaryotes, chorismate (+ polyprenyl-PP) => ubiquinol (module M00989, complete in this genome):
1. Chorismate <=> 4-Hydroxybenzoate. Reaction R01302 (Ser39006_022360), as in step 1 of module M00117.
2. 4-Hydroxybenzoate + all-trans-Polyprenyl diphosphate => 4-Hydroxy-3-polyprenylbenzoate. Reaction R05000 (ubiA), as in step 2 of module M00117.
3. 4-Hydroxy-3-polyprenylbenzoate => 2-Polyprenylphenol. Reaction R04985 (Ser39006_000980, Ser39006_010340, Ser39006_020470), as in step 3 of module M00117.
4. 2-Polyprenylphenol => 2-Polyprenyl-6-hydroxyphenol. 2-Polyprenylphenol + Prephenate + Acceptor <=> 2-Polyprenyl-6-hydroxyphenol + Phenylpyruvate + CO2 + Reduced acceptor (R13439, EC 1.97.1.15). Catalysed by 2-(all-trans-polyprenyl)phenol 6-hydroxylase (prephenate) UbiU: Ser39006_021990; 2-(all-trans-polyprenyl)phenol 6-hydroxylase (prephenate) UbiV: Ser39006_021995.
5. 2-Polyprenyl-6-hydroxyphenol => 2-Polyprenyl-6-methoxyphenol. Reaction R08769 (Ser39006_018715), as in step 5 of module M00117.
6. 2-Polyprenyl-6-methoxyphenol => 2-Methoxy-6-all-trans-polyprenyl-1,4-benzoquinol. 2-Polyprenyl-6-methoxyphenol + Prephenate + Acceptor <=> 2-Methoxy-6-all-trans-polyprenyl-1,4-benzoquinol + Phenylpyruvate + CO2 + Reduced acceptor (R13440, EC 1.97.1.15). Catalysed by 2-(all-trans-polyprenyl)phenol 6-hydroxylase (prephenate) UbiU: Ser39006_021990; 2-(all-trans-polyprenyl)phenol 6-hydroxylase (prephenate) UbiV: Ser39006_021995.
7. 2-Methoxy-6-all-trans-polyprenyl-1,4-benzoquinol => 5-Methoxy-2-methyl-3-(all-trans-polyprenyl)benzene-1,4-diol. Reaction R09737 (Ser39006_001025), as in step 7 of module M00117.
8. 5-Methoxy-2-methyl-3-(all-trans-polyprenyl)benzene-1,4-diol => 3-Demethylubiquinol. 5-Methoxy-2-methyl-3-(all-trans-polyprenyl)benzene-1,4-diol + Prephenate + Acceptor <=> 3-Demethylubiquinol + Phenylpyruvate + CO2 + Reduced acceptor (R13441, EC 1.97.1.15). Catalysed by 2-(all-trans-polyprenyl)phenol 6-hydroxylase (prephenate) UbiU: Ser39006_021990; 2-(all-trans-polyprenyl)phenol 6-hydroxylase (prephenate) UbiV: Ser39006_021995.
9. 3-Demethylubiquinol => Ubiquinol. Reaction R12657 (Ser39006_018715), as in step 9 of module M00117.

Tetrahydrofolate biosynthesis, GTP => THF (module M00126, complete in this genome):
1. GTP => Formamidopyrimidine nucleoside triphosphate. GTP + H2O <=> Formamidopyrimidine nucleoside triphosphate (R00428, EC 3.5.4.16). Catalysed by GTP cyclohydrolase IA: Ser39006_016045.
2. Formamidopyrimidine nucleoside triphosphate => 2,5-Diaminopyrimidine nucleoside triphosphate. Formamidopyrimidine nucleoside triphosphate + H2O <=> 2,5-Diaminopyrimidine nucleoside triphosphate + Formate (R05046, EC 3.5.4.16). Catalysed by GTP cyclohydrolase IA: Ser39006_016045.
3. 2,5-Diaminopyrimidine nucleoside triphosphate <=> 2,5-Diamino-6-(5'-triphosphoryl-3',4'-trihydroxy-2'-oxopentyl)-amino-4-oxopyrimidine (R05048, EC 3.5.4.16). Catalysed by GTP cyclohydrolase IA: Ser39006_016045.
4. 2,5-Diamino-6-(5'-triphosphoryl-3',4'-trihydroxy-2'-oxopentyl)-amino-4-oxopyrimidine => 7,8-Dihydroneopterin 3'-triphosphate. 7,8-Dihydroneopterin 3'-triphosphate + H2O <=> 2,5-Diamino-6-(5'-triphosphoryl-3',4'-trihydroxy-2'-oxopentyl)-amino-4-oxopyrimidine (R04639, EC 3.5.4.16). Catalysed by GTP cyclohydrolase IA: Ser39006_016045.
5. 7,8-Dihydroneopterin 3'-triphosphate => Dihydroneopterin phosphate. 7,8-Dihydroneopterin 3'-triphosphate + H2O <=> Dihydroneopterin phosphate + Diphosphate (R04638, EC 3.6.1.67). Catalysed by dihydroneopterin triphosphate diphosphatase: Ser39006_015270.
6. Dihydroneopterin phosphate => 7,8-Dihydroneopterin. Reaction R04621. No gene is listed for this step.
7. 7,8-Dihydroneopterin => 6-(Hydroxymethyl)-7,8-dihydropterin. 7,8-Dihydroneopterin <=> Glycolaldehyde + 6-(Hydroxymethyl)-7,8-dihydropterin (R03504, EC 4.1.2.25). Catalysed by 7,8-dihydroneopterin aldolase/epimerase/oxygenase: folB (Ser39006_007150).
8. 6-(Hydroxymethyl)-7,8-dihydropterin => 6-Hydroxymethyl-7,8-dihydropterin diphosphate. ATP + 6-(Hydroxymethyl)-7,8-dihydropterin <=> AMP + 6-Hydroxymethyl-7,8-dihydropterin diphosphate (R03503, EC 2.7.6.3). Catalysed by 2-amino-4-hydroxy-6-hydroxymethyldihydropteridine diphosphokinase: folK (Ser39006_008625).
9. From the product of step 7: 6-(Hydroxymethyl)-7,8-dihydropterin => Dihydropteroate. 6-(Hydroxymethyl)-7,8-dihydropterin + 4-Aminobenzoate <=> Dihydropteroate + H2O (R03066, EC 2.5.1.15). Catalysed by dihydropteroate synthase: Ser39006_022110.
10. From the product of step 8: 6-Hydroxymethyl-7,8-dihydropterin diphosphate => Dihydropteroate. 6-Hydroxymethyl-7,8-dihydropterin diphosphate + 4-Aminobenzoate <=> Diphosphate + Dihydropteroate (R03067, EC 2.5.1.15). Catalysed by dihydropteroate synthase: Ser39006_022110.
